filtered-Reactions.tbl (DriesClose/Validation-PaRMMoSaHN): tropane alkaloids biosynthesis
Organism: an organism or community that the file does not name
9 reactions and 3 genes.

1. Phenyllactate:NAD+ oxidoreductase, EC 1.1.1.110, 1.1.1.222
   NAD + PLCT <-> H+ + NADH + Phenylpyruvate  (cytosol)
   Genes: EGBHEG_21415

2. Phenyllactate:NADP+ oxidoreductase, EC 1.1.1.110, 1.1.1.222
   NADP + PLCT <-> H+ + NADPH + Phenylpyruvate  (cytosol)
   Genes: EGBHEG_21415

3. Indolelactate:NAD+ oxidoreductase, EC 1.1.1.110, 1.1.1.222
   NAD + Indolelactate <-> H+ + NADH + Indolepyruvate  (cytosol)
   Genes: EGBHEG_21415

4. pseudotropine:NADP+ 3-oxidoreductase, EC 1.1.1.206
   NADP + Tropine <-> H+ + NADPH + Tropinone  (cytosol)
   Genes: EGBHEG_13650 or EGBHEG_13680

5. pseudotropine:NADP+ 3-oxidoreductase, EC 1.1.1.206
   H+ + NADPH + Tropinone <-> NADP + Pseudotropine  (cytosol)
   Genes: EGBHEG_13650 or EGBHEG_13680

6. 4-hydroxyphenyllactate:NAD+ oxidoreductase, EC 1.1.1.110, 1.1.1.222
   NAD + HPL <-> H+ + NADH + p-hydroxyphenylpyruvate  (cytosol)
   Genes: EGBHEG_21415

7. (R)-3-(4-hydroxyphenyl)lactate:NAD+ 2-oxidoreductase, EC 1.1.1.110, 1.1.1.222
   NAD + (R)-3-(4-Hydroxyphenyl)lactate <-> H+ + NADH + p-hydroxyphenylpyruvate  (cytosol)
   Genes: EGBHEG_21415

8. 4-Hydroxyphenyllactate:NADP+ oxidoreductase, EC 1.1.1.110, 1.1.1.222
   NADP + HPL <-> H+ + NADPH + p-hydroxyphenylpyruvate  (cytosol)
   Genes: EGBHEG_21415

9. (R)-3-(4-hydroxyphenyl)lactate:NADP+ 2-oxidoreductase, EC 1.1.1.110, 1.1.1.222
   NADP + (R)-3-(4-Hydroxyphenyl)lactate <-> H+ + NADPH + p-hydroxyphenylpyruvate  (cytosol)
   Genes: EGBHEG_21415

Genes: EGBHEG_21415, EGBHEG_13650, EGBHEG_13680